One subsystem of AGORA2 Streptococcus mutans TCI 51, a genome-scale metabolic model of Streptococcus mutans TCI 51, version 2.01: 10 reactions and 18 genes.

reaction | equation | compartment | EC | gene rule | PMID
6-phospho-beta-galactosidase | H2O + Lactose 6-phosphate <=> 6-Phospho-D-galactose + D-glucose | cytosol | 3.2.1.85 | - | -
6-phospho-beta-galactosidase | H2O + Lactose 6-phosphate <=> 6-Phospho-D-galactose + beta D-glucose | cytosol | 3.2.1.85 | WP_002266230.1 or K55_RS0106695 | -
galactose-6-phosphate isomerase | 6-Phospho-D-galactose <=> D-Tagatose 6-phosphate | cytosol | 5.3.1.26 | K55_RS0106725 or K55_RS0106720 | -
2-dehydro-3-deoxy-6-phosphogalactonate aldolase | 2-Dehydro-3-deoxy-D-galactonate 6-phosphate <=> Glyceraldehyde 3-phosphate + Pyruvate | cytosol | 4.1.2.21 | WP_002279645.1 or K55_RS0104325 | -
Tagatose-bisphosphate aldolase | D-Tagatose 1,6-biphosphate <=> Dihydroxyacetone phosphate + Glyceraldehyde 3-phosphate | cytosol | 4.1.2.40 | K55_RS0106710 or K55_RS0100560 | -
Galactokinase | ATP + D-Galactose => ADP + D-galactopyranose 1-phosphate + H+ | cytosol | 2.7.1.6 | WP_002262879.1 or K55_RS0103985 | -
Galactose-1-Phosphate Uridylyltransferase | D-galactopyranose 1-phosphate + H+ + UTP <=> Diphosphate + UDP-D-galactose(2-) | cytosol | 2.7.7.10, 2.7.7.64 | K55_RS0103990 or WP_019322347.1 | -
UDPglucose 4-Epimerase | UDPglucose <=> UDP-D-galactose(2-) | cytosol | 5.1.3.2 | WP_025983789.1 or WP_002279589.1 or K55_RS0109305 or K55_RS0103995 | -
UDPglucose-Hexose-1-Phosphate Uridylyltransferase | D-galactopyranose 1-phosphate + UDPglucose <=> D-Glucose 1-phosphate + UDP-D-galactose(2-) | cytosol | 2.7.7.12 | - | -
UTP-Glucose-1-Phosphate Uridylyltransferase | D-Glucose 1-phosphate + H+ + UTP <=> Diphosphate + UDPglucose | cytosol | 2.7.7.9 | galU [WP_002262524.1] or K55_RS0101390 | -

Genes: WP_002266230.1, K55_RS0106695, WP_002279645.1, K55_RS0104325, K55_RS0106725, K55_RS0106720, WP_002262879.1, K55_RS0103985, K55_RS0103990, WP_019322347.1, galU, K55_RS0101390, K55_RS0106710, K55_RS0100560, WP_025983789.1, WP_002279589.1, K55_RS0109305, K55_RS0103995

Subsystem: Galactose metabolism